Arginine and proline metabolism in Escherichia coli O104:H4 (strain 2011C-3493)
Subsystem of Path2Models BMID000000142093, a genome-scale metabolic model of Escherichia coli O104:H4 (strain 2011C-3493). It holds 52 reactions and 42 genes.
The model assigns no subsystems; reactions are grouped by the KEGG pathway of their KEGG reaction, so a group may be only a fragment of its pathway. Arrows are two-way because the pipeline did not curate directions.

reaction | equation | compartment | EC | gene rule | PMID
MNXR32767_i: L-Glutamate:ammonia ligase (ADP-forming) | H(+) + L-glutamine zwitterion + ADP + phosphate <=> NH4(+) + ATP + L-glutamate | intracellular | 6.3.1.2 | O3K_24530 or O3K_12860 or O3K_19065 | -
MNXR33333_i: L-Glutamate:NADP+ oxidoreductase (deaminating) | H2O + NADP(+) + L-glutamate <=> H(+) + NH4(+) + 2-oxoglutarate + NADPH | intracellular | 1.4.1.13, 1.4.1.2, 1.4.1.3, 1.4.1.4 | O3K_11155 or O3K_02875 or O3K_02880 | -
MNXR30610_i: N2-Acetyl-L-ornithine:2-oxoglutarate aminotransferase | 2-oxoglutarate + N(2)-acetyl-L-ornithine zwitterion <=> 2-acetamido-5-oxopentanoate + L-glutamate | intracellular | 2.6.1.11 | O3K_02270 | -
MNXR571_i: N-acetyl-L-glutamate-5-semialdehyde:NADP+ 5-oxidoreductase (phosphrylating) | H(+) + N-acetyl-L-gamma-glutamyl phosphate(3-) + NADPH <=> 2-acetamido-5-oxopentanoate + NADP(+) + phosphate | intracellular | 1.2.1.38 | O3K_24040 | -
MNXR32829_i: (S)-1-pyrroline-5-carboxylate:NADP+ oxidoreductase | 2 H2O + (S)-1-pyrroline-5-carboxylate + NADP(+) <=> H(+) + NADPH + L-glutamate | intracellular | 1.5.1.12 | O3K_15915 | -
MNXR32746_i: L-Glutamine amidohydrolase | H2O + L-glutamine zwitterion <=> NH4(+) + L-glutamate | intracellular | 1.4.1.13, 1.4.7.1, 3.5.1.2, 3.5.1.38, 4.3.3.6, 6.3.5.4, 6.3.5.5 | O3K_12860 or O3K_19065 or O3K_24530 | -
MNXR32068_i: (S)-1-pyrroline-5-carboxylate:NAD+ oxidoreductase | 2 H2O + (S)-1-pyrroline-5-carboxylate + NAD(+) <=> H(+) + NADH(2-) + L-glutamate | intracellular | 1.5.1.-, 1.5.1.12 | O3K_15915 | -
MNXR30582_i: acetyl-CoA:L-glutamate N-acetyltransferase | H(+) + CoA + N-acetyl-L-glutamate(2-) <=> acetyl-CoA(4-) + L-glutamate | intracellular | 2.1.4.1, 2.3.1.1 | O3K_05420 | -
MNXR4515_i: acetyl-CoA:putrescine N-acetyltransferase | H(+) + N-acetylputrescinium + CoA <=> putrescine + acetyl-CoA(4-) | intracellular | 2.3.1.57 | O3K_12700 | -
MNXR4892_i: S-adenosylmethioninamine:putrescine 3-aminopropyltransferase | H(+) + spermidine(3+) + 5'-S-methyl-5'-thioadenosine <=> putrescine + S-adenosylmethioninaminium | intracellular | 2.5.1.16 | O3K_20960 | -
MNXR484_i: S-adenosyl-L-methionine carboxy-lyase [(5-deoxy-5-adenosyl)(3-aminopropyl)methylsulfonium-forming] | H(+) + S-adenosyl-L-methionine <=> CO(2) + S-adenosylmethioninaminium | intracellular | 4.1.1.50 | O3K_20965 | -
MNXR4895_i: S-adenosylmethioninamine:spermidine 3-aminopropyltransferase | H(+) + 5'-S-methyl-5'-thioadenosine + spermine(4+) <=> spermidine(3+) + S-adenosylmethioninaminium | intracellular | 2.5.1.16, 2.5.1.22 | O3K_20960 | -
MNXR1064_i: ATP:carbamate phosphotransferase | 2 H(+) + carbamoyl phosphate(2-) + ADP <=> CO(2) + NH4(+) + ATP | intracellular | 2.7.2.2 | O3K_05095 or O3K_18895 or O3K_19885 | -
MNXR778_i: L-arginine carboxy-lyase (agmatine-forming) | H(+) + L-argininium(1+) <=> CO(2) + agmatinium(2+) | intracellular | 4.1.1.19 | O3K_04755 or O3K_23290 | -
MNXR558_i: Agmatine amidinohydrolase | H2O + agmatinium(2+) <=> urea + putrescine | intracellular | 3.5.3.11 | O3K_04765 | -
MNXR3986_i: L-ornithine carboxy-lyase (putrescine-forming) | H(+) + L-ornithinium(1+) <=> putrescine + CO(2) | intracellular | 4.1.1.17 | O3K_04620 or O3K_18185 | -
MNXR4763_i: N2-succinyl-L-arginine iminohydrolase (decarboxylating) | 2 H(+) + N(2)-(3-carboxylatopropionyl)-L-arginine(1-) + 2 H2O <=> N(2)-succinyl-L-ornithinate(1-) + CO(2) + 2 NH4(+) | intracellular | 2.6.1.69, 3.5.3.23 | O3K_11235 | -
MNXR6370_i: Carbon-dioxide:ammonia ligase (ADP-forming,carbamate-phosphorylating) | 3 H(+) + carbamoyl phosphate(2-) + 2 ADP + phosphate <=> CO(2) + NH4(+) + H2O + 2 ATP | intracellular | 6.3.4.16 | O3K_05095 or O3K_18895 or O3K_19885 | -
MNXR2613_i: R07415 | gamma-L-glutamylputrescinium(1+) + H2O + dioxygen <=> gamma-glutamyl-gamma-aminobutyraldehyde + NH4(+) + hydrogen peroxide | intracellular | 1.4.3.- | O3K_13825 | -
MNXR17281_i: R07417 | H(+) + H(+) + NADH(2-) + 4-(L-gamma-glutamylamino)butanoate <=> gamma-glutamyl-gamma-aminobutyraldehyde + H2O + NAD(+) | intracellular | 1.2.1.- | O3K_13830 | -
MNXR2598_i: R07418 | 2 H(+) + 4-(L-gamma-glutamylamino)butanoate + NADPH <=> gamma-glutamyl-gamma-aminobutyraldehyde + H2O + NADP(+) | intracellular | 1.2.1.- | O3K_13830 | -
MNXR55820_i: L-Proline:NADP+ 5-oxidoreductase | 2 H(+) + (S)-1-pyrroline-5-carboxylate + NADPH <=> L-proline + NADP(+) | intracellular | 1.5.1.2 | O3K_19580 or O3K_15915 | -
MNXR3012_i: trans-4-Hydroxy-L-proline:NADP+ 5-oxidoreductase | H(+) + H(+) + NADPH + 1-pyrroline-3-hydroxy-5-carboxylate <=> NADP(+) + trans-4-hydroxy-L-proline zwitterion | intracellular | 1.5.1.12, 1.5.1.2 | O3K_19580 | -
MNXR3011_i: trans-4-Hydroxy-L-proline:NAD+ 5-oxidoreductase | H(+) + H(+) + NADH(2-) + 1-pyrroline-3-hydroxy-5-carboxylate <=> NAD(+) + trans-4-hydroxy-L-proline zwitterion | intracellular | 1.5.1.12, 1.5.1.2 | O3K_19580 | -
MNXR59472_i: trans-4-Hydroxy-L-proline:(acceptor) oxidoreductase | H(+) + FADH2 + 1-pyrroline-3-hydroxy-5-carboxylate <=> trans-4-hydroxy-L-proline zwitterion + FAD | intracellular | 1.5.-.-, 1.5.1.12, 1.5.99.8 | O3K_19580 | -
MNXR4062_i: L-Proline:NAD+ 5-oxidoreductase | H(+) + H(+) + NADH(2-) + (S)-1-pyrroline-5-carboxylate <=> L-proline + NAD(+) | intracellular | 1.5.1.2, 1.5.99.8 | O3K_19580 or O3K_15915 | -
MNXR26532_i: L-1-Pyrroline-3-hydroxy-5-carboxylate:NAD+ oxidoreductase | 2 H2O + NAD(+) + 1-pyrroline-3-hydroxy-5-carboxylate <=> H(+) + NADH(2-) + 4-hydroxy-L-glutamate(1-) | intracellular | 1.5.1.-, 1.5.1.12 | O3K_15915 | -
MNXR26535_i: L-1-Pyrroline-3-hydroxy-5-carboxylate:NADP+ oxidoreductase | 2 H2O + NADP(+) + 1-pyrroline-3-hydroxy-5-carboxylate <=> H(+) + 4-hydroxy-L-glutamate(1-) + NADPH | intracellular | 1.5.1.12 | O3K_15915 | -
MNXR54919_i: L-erythro-4-Hydroxyglutamate:NAD+ oxidoreductase | H2O + L-4-hydroxyglutamate semialdehyde + NAD(+) <=> 2 H(+) + NADH(2-) + 4-hydroxy-L-glutamate(1-) | intracellular | 1.5.1.12, 1.5.99.8 | O3K_15915 | -
MNXR4831_i: N-succinyl-L-glutamate 5-semialdehyde:NAD+ oxidoreductase | 2 H(+) + NADH(2-) + N-(3-carboxylatopropanoyl)-L-glutamate(3-) <=> N-succinyl-L-glutamic 5-semialdehyde(2-) + H2O + NAD(+) | intracellular | 1.2.1.71 | O3K_11230 | -
MNXR32297_i: L-Glutamate 5-semialdehyde:NAD+ oxidoreductase | H2O + L-glutamic 5-semialdehyde zwitterion + NAD(+) <=> 2 H(+) + NADH(2-) + L-glutamate | intracellular | 1.5.1.12 | O3K_15915 | -
MNXR32423_i: N2-succinyl-L-ornithine:2-oxoglutarate 5-aminotransferase | N(2)-succinyl-L-ornithinate(1-) + 2-oxoglutarate <=> N-succinyl-L-glutamic 5-semialdehyde(2-) + L-glutamate | intracellular | 2.6.1.81 | O3K_11220 | -
MNXR32394_i: N-succinyl-L-glutamate amidohydrolase | succinate(2-) + L-glutamate <=> N-(3-carboxylatopropanoyl)-L-glutamate(3-) + H2O | intracellular | 3.5.1.96 | O3K_11240 | -
MNXR32778_i: ATP:L-glutamate 5-phosphotransferase | ATP + L-glutamate <=> L-gamma-glutamyl phosphate(2-) + ADP | intracellular | 2.7.2.11 | O3K_20255 | -
MNXR2454_i: L-glutamate-5-semialdehyde:NADP+ 5-oxidoreductase (phosphorylating) | H(+) + L-gamma-glutamyl phosphate(2-) + NADPH <=> L-glutamic 5-semialdehyde zwitterion + NADP(+) + phosphate | intracellular | 1.2.1.41 | O3K_20250 | -
MNXR33952_i: glutamate putrescine ligase | H(+) + gamma-L-glutamylputrescinium(1+) + ADP + phosphate <=> putrescine + ATP + L-glutamate | intracellular | 6.3.1.11 | O3K_13845 | -
MNXR31549_i: 4-(Glutamylamino)butanoate amidohydrolase | 4-(L-gamma-glutamylamino)butanoate + H2O <=> 4-aminobutanoate + L-glutamate | intracellular | 3.5.1.94 | O3K_13840 | -
MNXR337_i: 4-aminobutanal:NAD+ 1-oxidoreductase | H2O + 4-ammoniobutanal + NAD(+) <=> 2 H(+) + NADH(2-) + 4-aminobutanoate | intracellular | 1.2.1.-, 1.2.1.19, 1.2.1.3 | O3K_13275 | -
MNXR32818_i: L-glutamate:NAD+ oxidoreductase (deaminating) | H2O + NAD(+) + L-glutamate <=> H(+) + NADH(2-) + NH4(+) + 2-oxoglutarate | intracellular | 1.4.1.2, 1.4.1.3, 1.4.1.4 | O3K_11155 or O3K_02875 or O3K_02880 | -
MNXR32288_i: putrescine:2-oxoglutarate aminotransferase | putrescine + 2-oxoglutarate <=> 4-ammoniobutanal + L-glutamate | intracellular | 2.6.1.29, 2.6.1.82 | O3K_03590 | -
MNXR33559_i: N2-Acetyl-L-ornithine:L-glutamate N-acetyltransferase | L-ornithinium(1+) + N-acetyl-L-glutamate(2-) <=> N(2)-acetyl-L-ornithine zwitterion + L-glutamate | intracellular | 2.3.1.35 | O3K_24045 | -
MNXR437_i: N2-Acetyl-L-ornithine amidohydrolase | H2O + N(2)-acetyl-L-ornithine zwitterion <=> L-ornithinium(1+) + acetate | intracellular | 3.5.1.14, 3.5.1.16 | O3K_24045 | -
MNXR3940_i: Carbamoyl-phosphate:L-ornithine carbamoyltransferase | H(+) + L-citrulline zwitterion + phosphate <=> L-ornithinium(1+) + carbamoyl phosphate(2-) | intracellular | 2.1.3.3 | O3K_22370 | -
MNXR8886_i: N-acetyl-L-citrulline amidohydrolase | H2O + N-acetyl-L-citrullinate <=> L-citrulline zwitterion + acetate | intracellular | 3.5.1.16, 3.5.1.- | O3K_24045 | -
MNXR6538_i: N-Acetylputrescine acetylhydrolase | putrescine + acetate <=> N-acetylputrescinium + H2O | intracellular | 3.5.1.62 | O3K_12700 | -
MNXR783_i: L-Citrulline:L-aspartate ligase (AMP-forming) | H(+) + diphosphate(3-) + AMP + (N(omega)-L-arginino)succinate(1-) <=> L-citrulline zwitterion + ATP + L-aspartate(1-) | intracellular | 6.3.4.5 | O3K_03075 | -
MNXR5481_i: Creatinine iminohydrolase | H(+) + creatinine + H2O <=> NH4(+) + N-methylhydantoin | intracellular | 3.5.4.1, 3.5.4.21 | O3K_19790 | -
MNXR56693_i: L-proline:(acceptor) oxidoreductase | H(+) + AH2 + (S)-1-pyrroline-5-carboxylate <=> L-proline + an oxidized electron acceptor | intracellular | 1.5.99.8 | O3K_15915 or O3K_19580 | -
MNXR382_i: ATP:N-acetyl-L-glutamate 5-phosphotransferase | ATP + N-acetyl-L-glutamate(2-) <=> N-acetyl-L-gamma-glutamyl phosphate(3-) + ADP | intracellular | 2.7.2.8 | O3K_24035 | -
MNXR56317_i: D-4-Hydroxy-2-oxoglutarate glyoxylate-lyase | pyruvate + glyoxylate <=> D-4-hydroxy-2-oxoglutarate | intracellular | 4.1.1.3, 4.1.2.14, 4.1.3.16 | O3K_10685 | -
MNXR879_i: succinyl-CoA:L-arginine N2-succinyltransferase | H(+) + CoA + N(2)-(3-carboxylatopropionyl)-L-arginine(1-) <=> L-argininium(1+) + succinyl-CoA(5-) | intracellular | 2.3.1.109 | O3K_11225 | -
MNXR782_i: 2-(Nomega-L-arginino)succinate arginine-lyase (fumarate-forming) | L-argininium(1+) + fumarate(2-) <=> (N(omega)-L-arginino)succinate(1-) | intracellular | 4.3.2.1 | O3K_24030 | -